SRR9219900.asm1 (Gibbons-Lab/2021_microbiome_course_data): Reactions with no subsystem
Organism: an organism or community that the file does not name
55 reactions and 49 genes.

reaction | equation | compartment | EC | gene rule | PMID
Aryl alcohol dehydrogenase | NADH + Phenylacetaldehyde <-> NAD+ + Phenylethyl alcohol | cytosol | - | k141_113_16 | -
Acyl-CoA dehydrogenase (decanoyl-CoA) | Decanoyl-CoA (n-C10:0CoA) + NAD+ -> Trans-Dec-2-enoyl-CoA + H+ + NADH | cytosol | 1.3.99.3 | k141_18_61 | -
Acyl-CoA dehydrogenase (dodecanoyl-CoA) | Dodecanoyl-CoA (n-C12:0CoA) + NAD+ -> Trans-Dodec-2-enoyl-CoA + H+ + NADH | cytosol | - | k141_18_61 | -
Aconitase I | Citrate <-> Cis-Aconitate + H2O | cytosol | - | k141_27_22 | -
Aconitase II | Cis-Aconitate + H2O <-> Isocitrate | cytosol | - | k141_27_22 | -
Phosphoadenylyl selenate reductase  thioredoxin | 3'-Phosphoadenylylselenate + Reduced thioredoxin -> 2 H+ + Adenosine 3',5'-bisphosphate + Selenite + Oxidized thioredoxin | cytosol | - | k141_111_104 or k141_144_17 or k141_38_118 | -
Phosphoribosylaminoimidazole carboxylase | 5-amino-1-(5-phospho-D-ribosyl)imidazole + ATP + CO2 + H2O -> 5-Carboxyamino-1-(5-phospho-D-ribosyl)imidazole + ADP + 2 H+ + Phosphate | cytosol | - | k141_186_32 | -
Phosphoribosylaminoimidazole carboxymutase | 5-Carboxyamino-1-(5-phospho-D-ribosyl)imidazole -> 5-amino-1-(5-phospho-D-ribosyl)imidazole-4-carboxylate | cytosol | - | k141_186_31 | -
Anthranilate synthase (NH3) | Chorismate + Ammonia -> Anthranilate + H2O + Pyruvate | cytosol | - | k141_39_23 and k141_69_25 | -
Pyruvate acetaldehydetransferase (decarboxylating) | 2 H+ + Pyruvate + Thiamine diphosphate -> 2-(alpha-Hydroxyethyl)thiamine diphosphate + CO2 | cytosol | - | k141_144_5 and k141_27_59 and k141_44_87 | -
2-aceto-2-hydroxybutanoate synthase | 2-(alpha-Hydroxyethyl)thiamine diphosphate + 2-Oxobutanoate -> (S)-2-Aceto-2-hydroxybutanoate + H+ + Thiamine diphosphate | cytosol | - | k141_144_5 and k141_27_59 and k141_44_87 | -
PDC | 2-(alpha-Hydroxyethyl)thiamine diphosphate <-> Acetaldehyde + Thiamine diphosphate | cytosol | - | - | -
Biomass reaction | 0.000223 10-Formyltetrahydrofolate + 0.513689 L-Alanine + 0.000223 S-Adenosyl-L-methionine + 0.295792 L-Arginine + 0.241055 L-Asparagine + 0.241055 L-Aspartate + 54.1248 ATP + 0.005205 Calcium + 0.005205 Chloride + 0.000576 CoA + 0.0001 Co2+ + 0.133508 CTP + 0.000709 Copper + 0.09158 L-Cysteine + 0.026166 DATP + 0.027017 DCTP + 0.027017 DGTP + 0.026166 DTTP + 0.000223 FAD + 0.006715 Fe2+ + 0.007808 Iron (Fe3+) + 0.26316 L-Glutamine + 0.26316 L-Glutamate + 0.612638 Glycine + 0.215096 GTP + 48.6015 H2O + 0.094738 L-Histidine + 0.290529 L-Isoleucine + 0.195193 Potassium + 0.450531 L-Leucine + 0.343161 L-Lysine + 0.153686 L-Methionine + 0.008675 Magnesium + 0.000223 5,10-Methylenetetrahydrofolate + 0.000691 Manganese + 0.0001 Menaquinol 8 + 0.001831 NAD+ + 0.000447 NADP+ + 0.185265 L-Phenylalanine + 0.221055 L-Proline + 0.000223 Pyridoxal 5'-phosphate + 0.000223 Riboflavin C17H20N4O6 + 0.215792 L-Serine + 0.004338 Sulfate + 0.000223 5,6,7,8-Tetrahydrofolate + 0.000223 Thiamine diphosphate + 0.253687 L-Threonine + 0.056843 L-Tryptophan + 0.137896 L-Tyrosine + 0.1 Undecaprenyl-diphospho-N-acetylmuramoyl-(N-acetylglucosamine)-L-ala-D-glu-meso-2,6-diaminopimeloyl-D-ala-D-ala + 0.144104 UTP + 0.423162 L-Valine + 0.000341 Zinc -> 53.95 ADP + 53.95 H+ + 53.9457 Phosphate + 0.773903 Diphosphate | cytosol | - | - | -
Acetolactate synthase | 2-(alpha-Hydroxyethyl)thiamine diphosphate + Pyruvate -> (S)-2-Acetolactate + H+ + Thiamine diphosphate | cytosol | - | k141_144_5 and k141_27_59 and k141_44_87 | -
L-alanine dehydrogenase | 2 H+ + NADH + Ammonia + Pyruvate -> L-Alanine + H2O + NAD+ | cytosol | - | k141_79_59 | -
L-asparaginase | L-Asparagine + H2O -> L-Aspartate + H+ + Ammonia | cytosol | - | k141_176_24 | -
L-aspartate oxidase (deaminating; oxaloacetate) | L-Aspartate + H2O + O2 -> Hydrogen peroxide + H+ + Ammonia + Oxaloacetate | cytosol | - | k141_111_95 | -
Catalase  periplasm | 2 Hydrogen peroxide -> 2 H2O + O2 | periplasm | - | k141_95_61 | -
Carbamate kinase | ATP + CO2 + Ammonia -> ADP + Carbamoyl phosphate + H+ | cytosol | - | k141_162_11 | -
CTP synthase (NH3) | ATP + Ammonia + UTP -> ADP + CTP + H+ + Phosphate | cytosol | - | k141_198_2 | -
Cyanate aminohydrolase | Cyanate + 2 H+ + Bicarbonate -> 2 CO2 + Ammonia | cytosol | - | - | -
Dihydromonapterin reductase | Dihydromonapterin + H+ + NADH -> NAD+ + Tetrahydromonapterin | cytosol | - | k141_186_5 | -
Diaminohydroxyphosphoribosylaminopyrimidine deaminase | 2 5 Diamino 6 hydroxy 4 5 phosphoribosylamino pyrimidine + H2O -> 5-Amino-6-(5'-phosphoribosylamino)uracil + Ammonia | cytosol | - | k141_38_41 | -
FGFT | N2-Formyl-N1-(5-phospho-D-ribosyl)glycinamide + 2 H+ + 5,6,7,8-Tetrahydrofolate -> N1-(5-Phospho-D-ribosyl)glycinamide + H2O + 5,10-Methenyltetrahydrofolate | cytosol | - | k141_111_19 or k141_71_113 | -
Flavodoxin reductase (NADPH) | Flavodoxin (oxidized) - obsolete + H+ + NADPH -> Flavodoxin (reduced) - obsolete + NADP+ | cytosol | 1.19.1.1 | (k141_114_44 and k141_162_32) or (k141_114_44 and k141_177_94) | -
Carboxylic acid dissociation | H+ + Bicarbonate <-> Carbonic acid | cytosol | - | none (spontaneous) | -
Histidinol dehydrogenase | L-Histidinol + NAD+ -> 2 H+ + L-Histidinal + NADH | cytosol | - | k141_119_101 | -
Histidinal dehydrogenase | H2O + L-Histidinal + NAD+ -> H+ + L-Histidine + NADH | cytosol | - | k141_119_101 | -
Hydroxymethylbilane synthase | H2O + 4 Porphobilinogen -> 4 H+ + Hydroxymethylbilane + 4 Ammonia | cytosol | - | k141_144_38 | -
Malolactic enzyme | H+ + L-Malate -> CO2 + L-Lactate | cytosol | - | k141_113_15 | -
2C-methyl-D-erythritol 2,4 cyclodiphosphate dehydratase (FRDX) | 2-C-methyl-D-erythritol 2,4-cyclodiphosphate + 2 Reduced ferredoxin + H+ -> 2 Oxidized ferredoxin + 1-hydroxy-2-methyl-2-(E)-butenyl 4-diphosphate + H2O | cytosol | - | k141_111_35 | -
NADH peroxidase | Hydrogen peroxide + H+ + NADH -> 2 H2O + NAD+ | cytosol | 1.11.1.1 | k141_36_76 or (k141_177_25 and k141_177_26) | -
NADH oxidase | H+ + NADH + O2 -> Hydrogen peroxide + NAD+ | cytosol | 1.6.3.1, 1.6.3.3 | k141_177_26 or k141_36_76 or k141_52_2 | -
Phosphonate hydrogenase (periplasm) | H2O + Phosphonate -> Hydrogen + Phosphate | periplasm | - | k141_38_11 | -
Prenyl transferase | Farnesyl diphosphate + 4 Isopentenyl diphosphate -> All-trans-Heptaprenyl diphosphate + 4 Diphosphate | cytosol | - | k141_56_31 | -
L-threonine deaminase | L-Threonine -> 2-Oxobutanoate + H+ + Ammonia | cytosol | - | k141_144_9 | -
Thymidine kinase GTPThymidine | GTP + Thymidine -> DTMP + GDP + H+ | cytosol | - | k141_12_24 | -
Tryptophan synthase | C'-(3-Indolyl)-glycerol 3-phosphate -> Glyceraldehyde 3-phosphate + Indole | cytosol | - | k141_69_28 and k141_69_29 | -
Tryptophan synthase | Indole + L-Serine <-> H2O + L-Tryptophan | cytosol | - | k141_69_28 and k141_69_29 | -
Aromatic amino acid aminotransferase phenylalanine | Indolepyruvate + L-Phenylalanine <-> Phenylpyruvate + L-Tryptophan | cytosol | - | k141_177_20 | -
Aromatic amino acid aminotransferase phenylalanine | 4-Methyl-2-oxopentanoate + L-Phenylalanine <-> L-Leucine + Phenylpyruvate | cytosol | - | k141_177_20 | -
Aromatic amino acid aminotransferase tryptophan | 4-Methyl-2-oxopentanoate + L-Tryptophan <-> Indolepyruvate + L-Leucine | cytosol | - | k141_177_20 | -
Aromatic amino acid aminotransferase tryptophan | (S)-3-Methyl-2-oxopentanoate + L-Tryptophan <-> L-Isoleucine + Indolepyruvate | cytosol | - | k141_177_20 | -
Aromatic amino acid aminotransferase phenylalanine | (S)-3-Methyl-2-oxopentanoate + L-Phenylalanine <-> L-Isoleucine + Phenylpyruvate | cytosol | - | k141_177_20 | -
Aromatic amino acid aminotransferase tyrosine | (S)-3-Methyl-2-oxopentanoate + L-Tyrosine <-> 3-(4-Hydroxyphenyl)pyruvate + L-Isoleucine | cytosol | - | k141_177_20 | -
Aromatic amino acid aminotransferase tyrosine | 4-Methyl-2-oxopentanoate + L-Tyrosine <-> 3-(4-Hydroxyphenyl)pyruvate + L-Leucine | cytosol | - | k141_177_20 | -
Aromatic amino acid aminotransferase tyrosine | Phenylpyruvate + L-Tyrosine <-> 3-(4-Hydroxyphenyl)pyruvate + L-Phenylalanine | cytosol | - | k141_177_20 | -
Aromatic amino acid aminotransferase tyrosine | Indolepyruvate + L-Tyrosine <-> 3-(4-Hydroxyphenyl)pyruvate + L-Tryptophan | cytosol | - | k141_177_20 | -
Phosphoadenylyl selenate reductase  glutaredoxin | 3'-Phosphoadenylylselenate + Glutaredoxin (reduced) -> Glutaredoxin (oxidized) + 2 H+ + Adenosine 3',5'-bisphosphate + Selenite | cytosol | - | k141_168_17 | -
Glutaredoxin reductase | Glutaredoxin (oxidized) + 2 Reduced glutathione -> Glutaredoxin (reduced) + Oxidized glutathione | cytosol | 1.8.4.2 | k141_12_176 or k141_168_17 or k141_40_13 or k141_57_12 | -
Glutamine synthetase | ATP + L-Glutamate + Ammonia -> ADP + L-Glutamine + Phosphate | cytosol | - | k141_114_100 | -
Glutaminase | L-Glutamine + H2O -> L-Glutamate + H+ + Ammonia | cytosol | - | k141_79_15 | -
Glutamyl tRNA synthetase | ATP + L-Glutamate + TRNA (Glu) -> AMP + L-Glutamyl-tRNA(Glu) + Diphosphate | cytosol | - | k141_96_1 | -
Glycine oxidoreductase (NADH) | Glyoxylate + 2 H+ + NADH + Ammonia -> Glycine + H2O + NAD+ | cytosol | - | k141_79_59 | -
Glycine oxidase | Glycine + H2O + O2 -> Glyoxylate + Hydrogen peroxide + H+ + Ammonia | cytosol | - | k141_201_18 | -

Genes: k141_113_16, k141_144_5, k141_27_59, k141_44_87, k141_18_61, k141_27_22, k141_111_104, k141_144_17, k141_38_118, k141_168_17, k141_186_32, k141_186_31, k141_79_59, k141_39_23, k141_69_25, k141_176_24, k141_111_95, k141_95_61, k141_162_11, k141_198_2, k141_186_5, k141_38_41, k141_111_19, k141_71_113, k141_114_44, k141_162_32, k141_177_94, k141_114_100, k141_79_15, k141_96_1, k141_201_18, k141_12_176, k141_40_13, k141_57_12, k141_119_101, k141_144_38, k141_113_15, k141_111_35, k141_36_76, k141_177_25, k141_177_26, k141_52_2, k141_38_11, k141_56_31, k141_144_9, k141_12_24, k141_69_28, k141_69_29, k141_177_20